2775506928_genes (wtscott31/megasphaera-mjr8396c-gem): lipid IVA biosynthesis (P. gingivalis)
Organism: an organism or community that the file does not name
6 reactions and 5 genes.

reaction | equation | compartment | EC | gene rule | PMID
(R)-3-Hydroxytetradecanoly-[acyl-carrier-protein]:UDP-N-acetyl-glucosamine 3-O-(3-hydroxytetradecanoyl)transferase | UDP-N-acetylglucosamine + HMA => UDP-3-O-(beta-hydroxymyristoyl)-N-acetylglucosamine + ACP | cytosol | 2.3.1.129 | 2776381783 | -
UDP-3-O-[(3R)-3-hydroxymyristoyl]-N-acetylglucosamine amidohydrolase | H2O + UDP-3-O-(beta-hydroxymyristoyl)-N-acetylglucosamine <=> Acetate + UDP-3-O-(beta-hydroxymyristoyl)-D-glucosamine | cytosol | 3.5.1.108 | 2776381785 | -
(3R)-3-hydroxymyristoyl-[acyl-carrier protein]:UDP-3-O-[(3R)-3-hydroxymyristoyl]-alpha-D-glucosamine N-acetyltransferase | UDP-3-O-(beta-hydroxymyristoyl)-D-glucosamine + HMA => H+ + UDP-2,3-bis(3-hydroxytetradecanoyl)glucosamine + ACP | cytosol | 2.3.1.191 | 2776382017 | -
UDP-2,3-bis[(3R)-3-hydroxymyristoyl]-alpha-D-glucosamine 2,3-bis[(3R)-3-hydroxymyristoyl]-beta-D-glucosaminyl 1-phosphate phosphohydrolase | H2O + UDP-2,3-bis(3-hydroxytetradecanoyl)glucosamine => 2 H+ + UMP + Lipid X | cytosol | 3.6.1.54 | - | -
UDP-2,3-bis(3-hydroxytetradecanoyl)glucosamine:2,3-bis-(3-hydroxytetradecanoyl)-alpha-D-glucosaminyl-1-phosphate 2,3-bis(3-hydroxytetradecanoyl)-glucosaminyltransferase | UDP-2,3-bis(3-hydroxytetradecanoyl)glucosamine + Lipid X <=> UDP + Lipid A disaccharide | cytosol | 2.4.1.182 | 2776381781 | -
ATP:2,3,2',3'-tetrakis(3-hydroxytetradecanoyl)-D-glucosaminyl-beta-D-1,6-glucosaminyl-alpha-phosphate 4-O'-phosphotransferase | ATP + Lipid A disaccharide => H+ + ADP + Lipid IV(A) | cytosol | 2.7.1.130 | 2776381778 | -